D-Glutamine and D-glutamate metabolism in Ligilactobacillus ruminis
Subsystem of Lactobacillus ruminis strain PEL66 (Tjmoutinho/Lactobacillus), a genome-scale metabolic model of Ligilactobacillus ruminis. It holds 3 reactions and 3 genes.
The model file names no subsystems; reactions are grouped by the subsystem or pathway that their identifiers have in BiGG, VMH, KEGG or MetaCyc, so a group may be only a fragment of its pathway.

- L-Glutamate <-> D-Glutamate in the cytosol. glutamate racemase (EC 5.1.1.3), encoded by 1623_._16_._peg_._1265 or 1623_._16_._peg_._743.
- ATP + D-Glutamate + UDP-N-acetylmuramoyl-L-alanine -> ADP + Phosphate + H+ + UDP-N-acetylmuramoyl-L-alanyl-D-glutamate in the cytosol. UDP-N-acetylmuramoyl-L-alanine:D-glutamate ligase(ADP-forming) (EC 6.3.2.9), encoded by 1623_._16_._peg_._733.
- ATP + L-Alanine + UDP-MurNAc -> ADP + Phosphate + H+ + UDP-N-acetylmuramoyl-L-alanine in the cytosol. UDP-N-acetylmuramate:L-alanine ligase (ADP-forming) (EC 6.3.2.8), no gene assigned.

Genes: 1623_._16_._peg_._733, 1623_._16_._peg_._1265, 1623_._16_._peg_._743